One subsystem of iYLI647 (yanglu12/FBA_Analysis), a genome-scale metabolic model of Yarrowia lipolytica CLIB122: 74 reactions and 22 genes.

reaction | equation | compartment | EC | gene rule | PMID
adenylate kinase | ATP + AMP -> 2 ADP | cytoplasm | 2.7.4.3 | YALI0B00704g | -
adenylate kinase mitochondrial | ATP + AMP <-> 2 ADP | mitochondrion | 2.7.4.3 | YALI0F26521g | -
adentylate kinase GTP | AMP + GTP -> ADP + GDP | cytoplasm | 2.7.4.10, 2.7.4.4 | YALI0B00704g | -
adentylate kinase GTP | AMP + GTP <-> ADP + GDP | mitochondrion | 2.7.4.10, 2.7.4.4 | YALI0B00704g | -
adentylate kinase ITP mitochondrial | AMP + ITP <-> ADP + IDP | mitochondrion | - | YALI0F26521g | -
AMP nucleosidase | H2O + AMP -> Adenine + alpha D Ribose 5 phosphate | cytoplasm | 3.2.2.4 | YALI0E11495g | -
adenine phosphoribosyltransferase | Adenine + 5 Phospho alpha D ribose 1 diphosphate -> AMP + Diphosphate | cytoplasm | 2.4.2.7, 2.4.2.8 | YALI0D05797g | -
purine nucleoside phosphorylase Adenosine | Phosphate + Adenosine <-> Adenine + alpha D Ribose 1 phosphate | cytoplasm | 2.4.2.1 | YALI0F30129g | -
purine nucleoside phosphorylase Deoxyadenosine | Phosphate + Deoxyadenosine <-> Adenine + 2 Deoxy D ribose 1 phosphate | cytoplasm | 2.4.2.1 | YALI0F30129g | -
purine nucleoside phosphorylase Deoxyguanosine | Phosphate + Deoxyguanosine <-> 2 Deoxy D ribose 1 phosphate + Guanine | cytoplasm | 2.4.2.1, 2.4.2.4 | YALI0F30129g | -
purine nucleoside phosphorylase Deoxyinosine | Phosphate + Deoxyinosine <-> 2 Deoxy D ribose 1 phosphate + Hypoxanthine | cytoplasm | 2.4.2.1, 2.4.2.4 | YALI0F30129g | -
hypoxanthine phosphoribosyltransferase Hypoxanthine | 5 Phospho alpha D ribose 1 diphosphate + Hypoxanthine -> Diphosphate + IMP | cytoplasm | 2.4.2.8 | YALI0E16753g | -
5 nucleotidase IMP | H2O + IMP -> Phosphate + Inosine | cytoplasm | 3.1.3.5, 3.1.3.99 | YALI0C19866g and YALI0A08217g | -
insosine kinase | ATP + Inosine -> H + ADP + IMP | cytoplasm | 2.7.1.73 | - | -
purine nucleoside phosphorylase Inosine | Phosphate + Inosine <-> Hypoxanthine + alpha D Ribose 1 phosphate | cytoplasm | 2.4.2.1, 2.4.2.15 | YALI0F30129g | -
purine nucleoside phosphorylase Guanosine | Phosphate + Guanosine <-> Guanine + alpha D Ribose 1 phosphate | cytoplasm | 2.4.2.1, 2.4.2.15 | YALI0F03597g and YALI0B13420g and YALI0F30129g | -
guanine phosphoribosyltransferase | 5 Phospho alpha D ribose 1 diphosphate + Guanine -> Diphosphate + GMP | cytoplasm | 2.4.2.22, 2.4.2.7, 2.4.2.8 | YALI0E16753g | -
5 nucleotidase GMP | H2O + GMP -> Phosphate + Guanosine | cytoplasm | 3.1.3.5 | YALI0C19866g and YALI0A08217g | -
gnnuc | H2O + Guanosine -> D_Ribose + Guanine | cytoplasm | 3.2.2.1, 3.2.2.8 | YALI0F03597g | -
guanosine kinase | ATP + Guanosine -> H + ADP + GMP | cytoplasm | 2.7.1.73 | - | -
purine nucleoside phosphorylase Xanthosine | Phosphate + Xanthosine <-> alpha D Ribose 1 phosphate + Xanthine | cytoplasm | 2.4.2.-, 2.4.2.1 | YALI0F30129g | -
pyrimidine nucleoside phosphorylase uracil | Phosphate + Uridine <-> Uracil + alpha D Ribose 1 phosphate | cytoplasm | 2.4.2.2, 2.4.2.3 | - | -
xanthine phosphoribosyltransferase | 5 Phospho alpha D ribose 1 diphosphate + Xanthine -> Diphosphate + Xanthosine 5 phosphate | cytoplasm | 2.4.2.22, 2.4.2.8 | YALI0E16753g | -
5 nucleotidase XMP | H2O + Xanthosine 5 phosphate -> Phosphate + Xanthosine | cytoplasm | 3.1.3.5 | YALI0C19866g and YALI0A08217g | -
ATP maintenance requirement | H2O + ATP -> H + Phosphate + ADP | cytoplasm | 3.6.1.15, 3.6.1.3, 3.6.1.5 | - | -
CMP nucleosidase | H2O + CMP -> alpha D Ribose 5 phosphate + Cytosine | cytoplasm | 3.2.2.10 | - | -
cytidylate kinase CMP | ATP + CMP <-> ADP + CDP | cytoplasm | 2.7.4.14, 2.7.4.25 | - | -
nucleoside diphosphate kinase ATPCDP | ATP + CDP -> ADP + CTP | cytoplasm | 2.7.4.6 | YALI0F09229g | -
ribonucleoside triphosphate reductase CTP | Reduced_thioredoxin + CTP -> H2O + Oxidized_thioredoxin + dCTP | cytoplasm | 1.17.4.2 | - | -
dCTP deaminase | H2O + H + dCTP -> Ammonium + dUTP | cytoplasm | 3.5.4.13 | YALI0C23210g | -
ribonucleoside diphosphate reductase CDP | Reduced_thioredoxin + CDP -> H2O + Oxidized_thioredoxin + dCDP | cytoplasm | 1.17.4.1 | (YALI0B03630g and YALI0D03333g) or (YALI0F31735g) | -
cytidylate kinase dCMP | ATP + dCMP <-> ADP + dCDP | cytoplasm | 2.7.4.13, 2.7.4.14, 2.7.4.25 | - | -
nucleoside diphosphate kinase ATPdCDP | ATP + dCDP -> ADP + dCTP | cytoplasm | 2.7.4.6 | YALI0F09229g | -
deoxyadenylate kinase | ATP + dAMP <-> ADP + dADP | cytoplasm | 2.7.4.11, 2.7.4.13, 2.7.4.3 | - | -
nucleoside diphosphate kinase ATPdADP | ATP + dADP -> ADP + dATP | cytoplasm | 2.7.4.6 | YALI0F09229g | -
dTMP kinase | ATP + dTMP <-> ADP + dTDP | cytoplasm | 2.7.4.12, 2.7.4.13, 2.7.4.9 | YALI0C13354g | -
nucleoside diphosphate kinase ATPdTDP | ATP + dTDP -> ADP + dTTP | cytoplasm | 2.7.4.6 | YALI0F09229g | -
ribonucleoside diphosphate reductase ADP | ADP + Reduced_thioredoxin -> H2O + Oxidized_thioredoxin + dADP | cytoplasm | 1.17.4.1 | (YALI0B03630g and YALI0D03333g) or (YALI0F31735g) | -
UMP kinase | ATP + UMP <-> ADP + UDP | cytoplasm | 2.7.4.14, 2.7.4.22, 2.7.4.4 | YALI0F09339g | -
nucleoside diphosphatase GDP | H2O + GDP -> H + Phosphate + GMP | cytoplasm | 3.6.1.42, 3.6.1.5, 3.6.1.6 | YALI0C17941g | -
nucleoside diphosphatase GDP Golgi | H2O + GDP -> Phosphate + H + GMP | Golgi | 3.6.1.42, 3.6.1.5, 3.6.1.6 | YALI0C17941g | -
nucleoside diphosphate kinase ATPGDP | ATP + GDP -> ADP + GTP | cytoplasm | 2.7.4.6 | YALI0F09229g | -
nucleoside diphosphate kinase ATPUDP | ATP + UDP -> ADP + UTP | cytoplasm | 2.7.4.6 | YALI0F09229g | -
ribonucleoside triphosphate reductase UTP | Reduced_thioredoxin + UTP -> H2O + Oxidized_thioredoxin + dUTP | cytoplasm | 1.17.4.2 | - | -
5 nucleotidase dUMP | H2O + dUMP -> Phosphate + Deoxyuridine | cytoplasm | 3.1.3.5, 3.1.3.89 | YALI0C19866g and YALI0A08217g | -
5 nucleotidase UMP | H2O + UMP -> Phosphate + Uridine | cytoplasm | 3.1.3.5 | YALI0C19866g and YALI0A08217g | -
5 nucleotidase dCMP | H2O + dCMP -> Phosphate + Deoxycytidine | cytoplasm | 3.1.3.5, 3.1.3.89 | YALI0C19866g and YALI0A08217g | -
deoxycytidine deaminase | H2O + H + Deoxycytidine -> Ammonium + Deoxyuridine | cytoplasm | 3.5.4.5 | YALI0D17072g | -
5 nucleotidase CMP | H2O + CMP -> Phosphate + Cytidine | cytoplasm | 3.1.3.5, 3.1.3.91 | YALI0C19866g and YALI0A08217g | -
cytidine kinase GTP | GTP + Cytidine -> H + GDP + CMP | cytoplasm | 2.7.1.213, 2.7.1.48 | YALI0E31009g | -
5 nucleotidase dTMP | H2O + dTMP -> Phosphate + Thymidine | cytoplasm | 3.1.3.35, 3.1.3.5, 3.1.3.89 | YALI0C19866g and YALI0A08217g | -
5 nucleotidase dAMP | H2O + dAMP -> Phosphate + Deoxyadenosine | cytoplasm | 3.1.3.5, 3.1.3.89 | YALI0C19866g and YALI0A08217g | -
5 nucleotidase AMP | H2O + AMP -> Phosphate + Adenosine | cytoplasm | 3.1.3.5 | YALI0C19866g and YALI0A08217g | -
adenosine kinase | ATP + Adenosine -> H + ADP + AMP | cytoplasm | 2.7.1.20, 2.7.1.74 | YALI0F23463g | -
adenosine hydrolase | H2O + Adenosine -> Adenine + D_Ribose | cytoplasm | 3.2.2.1, 3.2.2.7, 3.2.2.8 | YALI0F03597g | -
nucleoside triphosphatase GTP | H2O + GTP -> H + Phosphate + GDP | cytoplasm | 3.6.1.15, 3.6.1.5, 3.6.5.1 | YALI0C19712g | -
ribonucleoside diphosphate reductase nuclear | ADP + Reduced_thioredoxin -> H2O + dADP + Oxidized_thioredoxin | nucleus | 1.17.4.1 | (YALI0B03630g and YALI0D03333g) or (YALI0F31735g) | -
ribonucleoside diphosphate reductase GDP | GDP + Reduced_thioredoxin -> H2O + Oxidized_thioredoxin + dGDP | cytoplasm | 1.17.4.1 | (YALI0B03630g and YALI0D03333g) or (YALI0F31735g) | -
nucleoside diphosphatase dGDP | H2O + dGDP -> H + Phosphate + dGMP | cytoplasm | 3.1.3.5, 3.6.1.6 | YALI0C17941g | -
5 nucleotidase dGMP | H2O + dGMP -> Phosphate + Deoxyguanosine | cytoplasm | 3.1.3.5, 3.1.3.89 | YALI0C19866g and YALI0A08217g | -
nucleoside diphosphate kinase ATPdGDP | ATP + dGDP -> ADP + dGTP | cytoplasm | 2.7.4.6 | YALI0F09229g | -
nucleoside triphosphatase dGTP | H2O + dGTP -> H + Phosphate + dGDP | cytoplasm | 3.6.1, 3.6.1.15 | YALI0C19712g | -
ribonucleoside diphosphate reductase GDP nuclear | GDP + Reduced_thioredoxin -> H2O + dGDP + Oxidized_thioredoxin | nucleus | 1.17.4.1 | (YALI0B03630g and YALI0D03333g) or (YALI0F31735g) | -
ribonucleoside diphosphate reductase CDP nuclear | CDP + Reduced_thioredoxin -> H2O + dCDP + Oxidized_thioredoxin | nucleus | 1.17.4.1 | (YALI0B03630g and YALI0D03333g) or (YALI0F31735g) | -
ribonucleoside diphosphate reductase UDP | UDP + Reduced_thioredoxin -> H2O + Oxidized_thioredoxin + dUDP | cytoplasm | 1.17.4.1 | (YALI0B03630g and YALI0D03333g) or (YALI0F31735g) | -
nucleoside diphosphate kinase ATPdUDP | ATP + dUDP -> ADP + dUTP | cytoplasm | 2.7.4.6 | YALI0F09229g | -
uridylate kinase dUMP | ATP + dUMP <-> ADP + dUDP | cytoplasm | 2.7.4.13, 2.7.4.4, 2.7.4.9 | YALI0F09339g | -
ribonucleoside diphosphate reductase UDP nuclear | Reduced_thioredoxin + UDP -> H2O + Oxidized_thioredoxin + dUDP | nucleus | 1.17.4.1 | (YALI0B03630g and YALI0D03333g) or (YALI0F31735g) | -
uridylate kinase dUMP nuclear | ATP + dUMP <-> ADP + dUDP | nucleus | 2.7.4.13, 2.7.4.4, 2.7.4.9 | YALI0F09339g | -
ribonucleoside triphosphate reductase ATP | ATP + Reduced_thioredoxin -> H2O + Oxidized_thioredoxin + dATP | cytoplasm | 1.17.4.2 | - | -
ribonucleoside triphosphate reductase GTP | GTP + Reduced_thioredoxin -> H2O + Oxidized_thioredoxin + dGTP | cytoplasm | 1.17.4.2 | - | -
UMP kinase nuclear | ATP + UMP <-> ADP + UDP | nucleus | 2.7.4.14, 2.7.4.22, 2.7.4.4 | YALI0F09339g | -
adentylate kinase ITP | AMP + ITP -> ADP + IDP | cytoplasm | - | YALI0B00704g | -
nucleoside diphosphate kinase ATPIDP | ATP + IDP -> ADP + ITP | cytoplasm | 2.7.4.6 | YALI0F09229g | -

Subsystem: Nucleotide Salvage Pathway